Reactions with no subsystem in an organism or community that the file does not name (part 10 of 10)
Subsystem of constrainedNodule_amide (diCenzo-Lab/011_2023_Soybean_FBA), a genome-scale metabolic model of an organism or community that the file does not name. It holds 1397 reactions and 5248 genes.

1264. Root_R_2-KETO-ADIPATE-DEHYDROG-RXN_m
   Root_2K-ADIPATE + Root_CO-A + Root_NAD → Root_CARBON-DIOXIDE + Root_GLUTARYL-COA + Root_NADH  (mitochondrion)

1265. Root_R_RXN0-5330-(NAD)_m
   Root_NADH + Root_PROTON + Root_Ubiquinones → Root_NAD + Root_Ubiquinols  (mitochondrion)
   Genes: Root_GN7V-58428 or Root_GN7V-45650 or Root_GN7V-63423 or Root_GN7V-44520 or Root_GN7V-62194 or Root_GN7V-62049 or Root_GN7V-43963 or Root_GN7V-43845 or Root_GN7V-55833 or Root_GN7V-61933 or Root_GN7V-42805 or Root_GN7V-41653 or Root_GN7V-47605 or Root_GN7V-53288 or Root_GN7V-64914 or Root_GN7V-64985 or Root_GN7V-65231 or Root_GN7V-65255 or Root_GN7V-65277 or Root_GN7V-65322 or Root_GN7V-65435 or Root_GN7V-65471 or Root_GN7V-66053 or Root_GN7V-66880

1266. Root_R_GLUTAMATE-DEHYDROGENASE-RXN_m
   Root_GLT + Root_NAD + Root_WATER → Root_2-KETOGLUTARATE + Root_AMMONIUM + Root_NADH + Root_PROTON  (mitochondrion)
   Genes: Root_GN7V-53809 or Root_GN7V-45912 or Root_GN7V-63547 or Root_GN7V-50276 or Root_GN7V-42302 or Root_GN7V-61333 or Root_GN7V-43745 or Root_GN7V-63988

1267. Root_R_GABATRANSAM-RXN_m
   Root_2-KETOGLUTARATE + Root_4-AMINO-BUTYRATE → Root_GLT + Root_SUCC-S-ALD  (mitochondrion)
   Genes: Root_GN7V-44898 or Root_GN7V-43999 or Root_GN7V-42516

1268. Root_R_GLUTAMINESYN-RXN_m
   Root_AMMONIUM + Root_ATP + Root_GLT → Root_ADP + Root_GLN + Root_PROTON + Root_Pi  (mitochondrion)
   Genes: Root_GN7V-47920 or Root_GN7V-50185 or Root_GN7V-50283 or Root_GN7V-53236 or Root_GN7V-55666 or Root_GN7V-56667 or Root_GN7V-56833 or Root_GN7V-56947 or Root_GN7V-57534 or Root_GN7V-60144 or Root_GN7V-61211 or Root_GN7V-61885 or Root_GN7V-63540 or Root_GN7V-63589

1269. Root_R_RXN0-1134_m
   Root_Enzyme-N6-lipoyl-L-lysine + Root_PROTON + Root_PYRUVATE → Root_CARBON-DIOXIDE + Root_Enzyme-N6-S-acetyldihydrolipoyl-L-lysine  (mitochondrion)
   Genes: Root_GN7V-66878 or Root_GN7V-40604 or Root_GN7V-41167 or Root_GN7V-42546 or Root_GN7V-42893 or Root_GN7V-43790 or Root_GN7V-47748 or Root_GN7V-53347 or Root_GN7V-55230 or Root_GN7V-58083 or Root_GN7V-60183 or Root_GN7V-60989 or Root_GN7V-61290 or Root_GN7V-61487 or Root_GN7V-62290 or Root_GN7V-63345 or Root_GN7V-63509

1270. Root_R_RXN0-1133_m
   Root_CO-A + Root_Enzyme-N6-S-acetyldihydrolipoyl-L-lysine → Root_ACETYL-COA + Root_Enzyme-N6-dihydrolipoyl-L-lysine  (mitochondrion)
   Genes: Root_GN7V-60478 or Root_GN7V-57659 or Root_GN7V-63380 or Root_GN7V-62858 or Root_GN7V-56825 or Root_GN7V-54436 or Root_GN7V-41574 or Root_GN7V-47075

1271. Root_R_ACETYL-COA-ACETYLTRANSFER-RXN_m
   2 Root_ACETYL-COA ⇌ Root_ACETOACETYL-COA + Root_CO-A  (mitochondrion)
   Genes: Root_GN7V-51440 or Root_GN7V-48250 or Root_GN7V-47291 or Root_GN7V-40728

1272. Root_R_ACTCOA_m
   Root_3-KETOBUTYRATE + Root_ACETYL-COA ⇌ Root_ACETOACETYL-COA + Root_ACET  (mitochondrion)

1273. Root_R_CITSYN-RXN_m
   Root_ACETYL-COA + Root_OXALACETIC_ACID + Root_WATER → Root_CIT + Root_CO-A + Root_PROTON  (mitochondrion)
   Genes: Root_GN7V-42225 or Root_GN7V-43588 or Root_GN7V-44230 or Root_GN7V-52388 or Root_GN7V-58812 or Root_GN7V-61844

1274. Root_R_RXN0-5330-(NADP)_m
   Root_NADPH + Root_PROTON + Root_Ubiquinones → Root_NADP + Root_Ubiquinols  (mitochondrion)
   Genes: Root_GN7V-58428 or Root_GN7V-45650 or Root_GN7V-63423 or Root_GN7V-44520 or Root_GN7V-62194 or Root_GN7V-62049 or Root_GN7V-43963 or Root_GN7V-43845 or Root_GN7V-55833 or Root_GN7V-61933 or Root_GN7V-42805 or Root_GN7V-41653 or Root_GN7V-47605 or Root_GN7V-53288 or Root_GN7V-64914 or Root_GN7V-64985 or Root_GN7V-65231 or Root_GN7V-65255 or Root_GN7V-65277 or Root_GN7V-65322 or Root_GN7V-65435 or Root_GN7V-65471 or Root_GN7V-66053 or Root_GN7V-66880

1275. Root_R_SPONTPRO-RXN_m
   Root_L-DELTA1-PYRROLINE_5-CARBOXYLATE + Root_PROTON + Root_WATER ⇌ Root_L-GLUTAMATE_GAMMA-SEMIALDEHYDE  (mitochondrion)

1276. Root_R_ORNITHINE-GLU-AMINOTRANSFORASE-RXN_m
   Root_2-KETOGLUTARATE + Root_L-ORNITHINE ⇌ Root_GLT + Root_L-GLUTAMATE_GAMMA-SEMIALDEHYDE  (mitochondrion)

1277. Root_R_SERINE-O-ACETTRAN-RXN_m
   Root_ACETYL-COA + Root_SER → Root_ACETYLSERINE + Root_CO-A  (mitochondrion)
   Genes: Root_GN7V-44308 or Root_GN7V-44907 or Root_GN7V-51161 or Root_GN7V-52357 or Root_GN7V-53129 or Root_GN7V-54891 or Root_GN7V-55149 or Root_GN7V-57443 or Root_GN7V-62125 or Root_GN7V-63283 or Root_GN7V-63617 or Root_GN7V-63880

1278. Root_R_ACSERLY-RXN_m
   Root_ACETYLSERINE + Root_HS → Root_ACET + Root_CYS + Root_PROTON  (mitochondrion)
   Genes: Root_GN7V-50667 or Root_GN7V-42479 or Root_GN7V-51730 or Root_GN7V-63511 or Root_GN7V-57535 or Root_GN7V-44668 or Root_GN7V-56155 or Root_GN7V-49692 or Root_GN7V-42488 or Root_GN7V-63010 or Root_GN7V-52588 or Root_GN7V-63498 or Root_GN7V-47216 or Root_GN7V-42587 or Root_GN7V-47574 or Root_GN7V-54571 or Root_GN7V-56201 or Root_GN7V-48837 or Root_GN7V-58988

1279. Root_R_RXN0-1132_m
   Root_Enzyme-N6-dihydrolipoyl-L-lysine + Root_NAD → Root_Enzyme-N6-lipoyl-L-lysine + Root_NADH + Root_PROTON  (mitochondrion)
   Genes: Root_GN7V-66877

1280. Root_R_SUCCINATE-SEMIALDEHYDE-DEHYDROGENASE-RXN_m
   Root_NAD + Root_SUCC-S-ALD + Root_WATER → Root_NADH + 2 Root_PROTON + Root_SUC  (mitochondrion)
   Genes: Root_GN7V-65511 or Root_GN7V-41607 or Root_GN7V-44690 or Root_GN7V-45074 or Root_GN7V-49336 or Root_GN7V-61017

1281. Root_R_SUCCINATE-DEHYDROGENASE-UBIQUINONE-RXN_m
   Root_SUC + Root_Ubiquinones → Root_FUM + Root_Ubiquinols  (mitochondrion)
   Genes: Root_GN7V-65585 or Root_GN7V-66774 or Root_GN7V-66813 or Root_GN7V-66886 or Root_GN7V-40883 or Root_GN7V-41030 or Root_GN7V-41904 or Root_GN7V-43189 or Root_GN7V-43280 or Root_GN7V-44584 or Root_GN7V-49820 or Root_GN7V-51034 or Root_GN7V-54196 or Root_GN7V-59074 or Root_GN7V-63624

1282. Root_R_FUMHYDR-RXN_m
   Root_FUM + Root_WATER → Root_MAL  (mitochondrion)
   Genes: Root_GN7V-66579 or Root_GN7V-57502 or Root_GN7V-60779 or Root_GN7V-63142

1283. Root_R_RXN66-3_m
   Root_ACETALD + Root_NAD + Root_WATER → Root_ACET + Root_NADH + 2 Root_PROTON  (mitochondrion)
   Genes: Root_GN7V-61820 or Root_GN7V-52123 or Root_GN7V-51587 or Root_GN7V-51236 or Root_GN7V-44597 or Root_GN7V-60209 or Root_GN7V-61964 or Root_GN7V-49137 or Root_GN7V-43049

1284. Root_R_METHYLGLUTACONYL-COA-HYDRATASE-RXN_m
   Root_TRANS-3-METHYL-GLUTACONYL-COA + Root_WATER → Root_3-HYDROXY-3-METHYL-GLUTARYL-COA  (mitochondrion)
   Genes: Root_GN7V-49798 or Root_GN7V-54738

1285. Root_R_HYDROXYMETHYLGLUTARYL-COA-LYASE-RXN_m
   Root_3-HYDROXY-3-METHYL-GLUTARYL-COA → Root_3-KETOBUTYRATE + Root_ACETYL-COA  (mitochondrion)
   Genes: Root_GN7V-45265 or Root_GN7V-53645 or Root_GN7V-56523 or Root_GN7V-61095 or Root_GN7V-62477

1286. Root_R_1.5.5.1-RXN_m
   Root_ETF-Reduced + Root_Ubiquinones → Root_ETF-Oxidized + Root_PROTON + Root_Ubiquinols  (mitochondrion)
   Genes: Root_GN7V-65935 or Root_GN7V-43893

1287. Root_R_PROLINE-DEHYDROGENASE_m
   Root_ETF-Oxidized + Root_PRO → Root_ETF-Reduced + Root_L-DELTA1-PYRROLINE_5-CARBOXYLATE  (mitochondrion)

1288. Root_R_H2PTERIDINEPYROPHOSPHOKIN-RXN_m
   Root_AMINO-OH-HYDROXYMETHYL-DIHYDROPTERIDINE + Root_ATP → Root_AMP + Root_DIHYDROPTERIN-CH2OH-PP + Root_PROTON  (mitochondrion)
   Genes: Root_GN7V-55034 or Root_GN7V-46711

1289. Root_R_H2PTEROATESYNTH-RXN_m
   Root_DIHYDROPTERIN-CH2OH-PP + Root_P-AMINO-BENZOATE → Root_7-8-DIHYDROPTEROATE + Root_PPI  (mitochondrion)

1290. Nodule_R_GAPOXNPHOSPHN-RXN_p
   Nodule_GAP + Nodule_MNXM9 + Nodule_NAD ⇌ Nodule_DPG + Nodule_MNXM1 + Nodule_NADH  (compartment p)
   Genes: Nodule_GN7V-58526

1291. Nodule_R_PHOSGLYPHOS-RXN_p
   Nodule_ATP + Nodule_MNXM126 ⇌ Nodule_ADP + Nodule_DPG  (compartment p)
   Genes: Nodule_GN7V-48876 or Nodule_GN7V-54103

1292. Nodule_R_MALATE-DEH-RXN_p
   Nodule_MNXM98 + Nodule_NAD ⇌ Nodule_MNXM1 + Nodule_NADH + Nodule_OXALACETIC_ACID  (compartment p)
   Genes: Nodule_GN7V-55246 or Nodule_GN7V-41749 or Nodule_GN7V-41749 or Nodule_GN7V-55246

1293. Nodule_R_RXN-14047_c
   Nodule_MNXM131 → Nodule_THREO-DS-ISO-CITRATE  (cytosol)
   Genes: Nodule_GN7V-60027 or Nodule_GN7V-55513

1294. Nodule_R_RXN-14997_c
   Nodule_CPD-15318 ⇌ Nodule_CPD-15895  (cytosol)

1295. Nodule_R_RXN-15346_c
   Nodule_CPD-16551 ⇌ Nodule_CPD-15895  (cytosol)

1296. Nodule_R_RXN-15345_c
   Nodule_CPD-15318 ⇌ Nodule_CPD-16551  (cytosol)

1297. Nodule_R_RXN-15513_c
   Nodule_MNXM275 ⇌ Nodule_MNXM126  (cytosol)
   Genes: Nodule_GN7V-64313

1298. Nodule_R_RXN-1882_c
   Nodule_GDP-MANNOSE ⇌ Nodule_GDP-L-GALACTOSE  (cytosol)
   Genes: Nodule_GN7V-54869

1299. Nodule_R_RXN-7772_c
   Nodule_CPD-7078 ⇌ Nodule_GDP-L-GALACTOSE  (cytosol)
   Genes: Nodule_GN7V-54869

1300. Nodule_R_RXN-7771_c
   Nodule_GDP-MANNOSE → Nodule_CPD-7078  (cytosol)
   Genes: Nodule_GN7V-54869

1301. Nodule_R_TRIOSEPISOMERIZATION-RXN_p
   Nodule_GAP ⇌ Nodule_DIHYDROXY-ACETONE-PHOSPHATE  (compartment p)
   Genes: Nodule_GN7V-41195

1302. Bacteroid_rxnNifU
   Bacteroid_fe2 + Bacteroid_sufsesh → Bacteroid_cpdFe4S4 + Bacteroid_sufse  (cytosol)

1303. Bacteroid_rxnSymCoF
   Bacteroid_atp + Bacteroid_cpdFe4S4 + Bacteroid_gthox + Bacteroid_h + Bacteroid_hcit + Bacteroid_mobd + Bacteroid_pheme + Bacteroid_pydxn → Bacteroid_symCoF  (cytosol)

1304. Bacteroid_convFixed
   Bacteroid_fixed + 0.001 Bacteroid_symCoF → Bacteroid_nh3  (cytosol)

1305. Bacteroid_PHB_c
   Bacteroid_3hbcoa__R ⇌ Bacteroid_coa + Bacteroid_phb  (cytosol)

1306. Bacteroid_PHB_DEPOLY_c
   Bacteroid_phb ⇌ Bacteroid_bhb  (cytosol)

1307. Leave_R_1.6.5.4-RXN_x
   2 Leave_CPD-318 + Leave_NADH → 2 Leave_ASCORBATE + Leave_NAD + Leave_PROTON  (compartment x)
   Genes: Leave_GN7V-60314 or Leave_GN7V-64846 or Leave_GN7V-64895 or Leave_GN7V-65057 or Leave_GN7V-65194 or Leave_GN7V-65319 or Leave_GN7V-65856 or Leave_GN7V-65860 or Leave_GN7V-65893 or Leave_GN7V-65897 or Leave_GN7V-65905 or Leave_GN7V-66298 or Leave_GN7V-66336 or Leave_GN7V-66537 or Leave_GN7V-66601 or Leave_GN7V-66607 or Leave_GN7V-66681 or Leave_GN7V-66869 or Leave_GN7V-67176 or Leave_GN7V-41157 or Leave_GN7V-41163 or Leave_GN7V-41796 or Leave_GN7V-42686 or Leave_GN7V-43472 or Leave_GN7V-44372 or Leave_GN7V-44451 or Leave_GN7V-44600 or Leave_GN7V-44811 or Leave_GN7V-45317 or Leave_GN7V-48628 or Leave_GN7V-50328 or Leave_GN7V-50384 or Leave_GN7V-50498 or Leave_GN7V-50703 or Leave_GN7V-52090 or Leave_GN7V-52981 or Leave_GN7V-53167 or Leave_GN7V-53825 or Leave_GN7V-56514 or Leave_GN7V-57980 or Leave_GN7V-58018 or Leave_GN7V-58058 or Leave_GN7V-58964 or Leave_GN7V-60324 or Leave_GN7V-60710 or Leave_GN7V-60916 or Leave_GN7V-61695 or Leave_GN7V-62914 or Leave_GN7V-63637

1308. Leave_R_L-ASCORBATE-PEROXIDASE-RXN_x
   Leave_ASCORBATE + Leave_HYDROGEN-PEROXIDE + Leave_PROTON → Leave_L-DEHYDRO-ASCORBATE + 2 Leave_WATER  (compartment x)
   Genes: Leave_GN7V-59729 or Leave_GN7V-41364

1309. Leave_R_1.8.5.1-RXN_x
   2 Leave_GLUTATHIONE + Leave_L-DEHYDRO-ASCORBATE → Leave_ASCORBATE + Leave_OXIDIZED-GLUTATHIONE + Leave_PROTON  (compartment x)
   Genes: Leave_GN7V-48942 or Leave_GN7V-52337 or Leave_GN7V-63623 or Leave_GN7V-64803 or Leave_GN7V-65178 or Leave_GN7V-65483 or Leave_GN7V-65850 or Leave_GN7V-65899 or Leave_GN7V-66048 or Leave_GN7V-66098 or Leave_GN7V-66117 or Leave_GN7V-66372 or Leave_GN7V-66404 or Leave_GN7V-66953 or Leave_GN7V-67173 or Leave_GN7V-63573

1310. Leave_R_RXN-3521_x
   2 Leave_ASCORBATE + Leave_HYDROGEN-PEROXIDE + 2 Leave_PROTON → 2 Leave_CPD-318 + 2 Leave_WATER  (compartment x)
   Genes: Leave_GN7V-64993 or Leave_GN7V-66229 or Leave_GN7V-66646 or Leave_GN7V-66899 or Leave_GN7V-67004 or Leave_GN7V-41364 or Leave_GN7V-41889 or Leave_GN7V-44035 or Leave_GN7V-46867 or Leave_GN7V-51371 or Leave_GN7V-51428 or Leave_GN7V-51969 or Leave_GN7V-53242 or Leave_GN7V-56637 or Leave_GN7V-57833 or Leave_GN7V-59729 or Leave_GN7V-61834 or Leave_GN7V-63811

1311. Leave_R_RXN-3522_x
   2 Leave_CPD-318 + Leave_NADPH → 2 Leave_ASCORBATE + Leave_NADP + Leave_PROTON  (compartment x)
   Genes: Leave_GN7V-44811 or Leave_GN7V-50498

1312. Leave_R_ISOCITDEH-RXN_x
   Leave_NADP + Leave_THREO-DS-ISO-CITRATE → Leave_2-KETOGLUTARATE + Leave_CARBON-DIOXIDE + Leave_NADPH  (compartment x)
   Genes: Leave_GN7V-41191 or Leave_GN7V-41964 or Leave_GN7V-49349 or Leave_GN7V-50896 or Leave_GN7V-54368 or Leave_GN7V-59138

1313. Leave_R_ALANINE-AMINOTRANSFERASE-RXN_x
   Leave_2-KETOGLUTARATE + Leave_L-ALPHA-ALANINE ⇌ Leave_GLT + Leave_PYRUVATE  (compartment x)
   Genes: Leave_GN7V-46060 or Leave_GN7V-51425 or Leave_GN7V-59124 or Leave_GN7V-53081 or Leave_GN7V-64082 or Leave_GN7V-42853

1314. Leave_R_ASPAMINOTRANS-RXN_x
   Leave_2-KETOGLUTARATE + Leave_L-ASPARTATE ⇌ Leave_GLT + Leave_OXALACETIC_ACID  (compartment x)
   Genes: Leave_GN7V-55492 or Leave_GN7V-63780 or Leave_GN7V-48344 or Leave_GN7V-50509 or Leave_GN7V-62172 or Leave_GN7V-48800 or Leave_GN7V-43846 or Leave_GN7V-49869 or Leave_GN7V-49377 or Leave_GN7V-47897 or Leave_GN7V-47759 or Leave_GN7V-47635 or Leave_GN7V-61625 or Leave_GN7V-50050 or Leave_GN7V-42854 or Leave_GN7V-64674

1315. Leave_R_GLYCINE-AMINOTRANSFERASE-RXN_x
   Leave_2-KETOGLUTARATE + Leave_GLY ⇌ Leave_GLT + Leave_GLYOX  (compartment x)
   Genes: Leave_GN7V-46060 or Leave_GN7V-51425 or Leave_GN7V-59731 or Leave_GN7V-45255 or Leave_GN7V-56967

1316. Leave_R_ALANINE--GLYOXYLATE-AMINOTRANSFERASE-RXN_x
   Leave_GLYOX + Leave_L-ALPHA-ALANINE ⇌ Leave_GLY + Leave_PYRUVATE  (compartment x)
   Genes: Leave_GN7V-46060 or Leave_GN7V-51425 or Leave_GN7V-59731 or Leave_GN7V-66223 or Leave_GN7V-66748 or Leave_GN7V-40656 or Leave_GN7V-41377 or Leave_GN7V-45255 or Leave_GN7V-46142 or Leave_GN7V-49174 or Leave_GN7V-51006 or Leave_GN7V-56967 or Leave_GN7V-58272 or Leave_GN7V-62119

1317. Leave_R_SERINE-GLYOXYLATE-AMINOTRANSFERASE-RXN_x
   Leave_GLYOX + Leave_SER ⇌ Leave_GLY + Leave_OH-PYR  (compartment x)
   Genes: Leave_GN7V-59731 or Leave_GN7V-45255 or Leave_GN7V-56967

1318. Leave_R_HYDROXYPYRUVATE-REDUCTASE-RXN-NAD_x
   Leave_NADH + Leave_OH-PYR + Leave_PROTON → Leave_GLYCERATE + Leave_NAD  (compartment x)
   Genes: Leave_GN7V-64068 or Leave_GN7V-45054 or Leave_GN7V-56462 or Leave_GN7V-64381 or Leave_GN7V-60593 or Leave_GN7V-42099 or Leave_GN7V-52671 or Leave_GN7V-41339 or Leave_GN7V-46541 or Leave_GN7V-60785 or Leave_GN7V-42787 or Leave_GN7V-65787 or Leave_GN7V-66173

1319. Leave_R_Arachidoyl-CoA_oxi_x
   Leave_ARACHIDOYL-COA + Leave_CO-A + Leave_FAD + Leave_NAD + Leave_WATER → Leave_ACETYL-COA + Leave_FADH2 + Leave_NADH + Leave_STEAROYL-COA  (compartment x)

1320. Leave_R_ACETYL-COA-ACETYLTRANSFER-RXN_x
   2 Leave_ACETYL-COA ⇌ Leave_ACETOACETYL-COA + Leave_CO-A  (compartment x)
   Genes: Leave_GN7V-51440 or Leave_GN7V-48250 or Leave_GN7V-47291 or Leave_GN7V-40728

1321. Leave_R_Arachidate_ACT_x
   Leave_ARACHIDIC_ACID + Leave_ATP + Leave_CO-A → Leave_AMP + Leave_ARACHIDOYL-COA + Leave_PPI  (compartment x)

1322. Leave_R_INORGPYROPHOSPHAT-RXN_x
   Leave_PPI + Leave_WATER → Leave_PROTON + 2 Leave_Pi  (compartment x)
   Genes: Leave_GN7V-46444 or Leave_GN7V-49466 or Leave_GN7V-46090 or Leave_GN7V-64113 or Leave_GN7V-62885 or Leave_GN7V-45335 or Leave_GN7V-56475 or Leave_GN7V-59272 or Leave_GN7V-47792 or Leave_GN7V-47565 or Leave_GN7V-47076 or Leave_GN7V-53102 or Leave_GN7V-53619 or Leave_GN7V-65081 or Leave_GN7V-65632 or Leave_GN7V-66359 or Leave_GN7V-41666 or Leave_GN7V-42119 or Leave_GN7V-43763 or Leave_GN7V-45923 or Leave_GN7V-49114 or Leave_GN7V-49735 or Leave_GN7V-50412 or Leave_GN7V-51924 or Leave_GN7V-52041 or Leave_GN7V-52653 or Leave_GN7V-52861 or Leave_GN7V-54500 or Leave_GN7V-55259 or Leave_GN7V-55782 or Leave_GN7V-56148 or Leave_GN7V-56190 or Leave_GN7V-56434 or Leave_GN7V-58080 or Leave_GN7V-59401 or Leave_GN7V-59535 or Leave_GN7V-60217 or Leave_GN7V-60448 or Leave_GN7V-60665 or Leave_GN7V-61407 or Leave_GN7V-63272 or Leave_GN7V-64459

1323. Leave_R_GLUTACONYL-COA-DECARBOXYLASE-RXN_x
   Leave_GLUTACONYL-COA + Leave_PROTON → Leave_CARBON-DIOXIDE + Leave_CROTONYL-COA  (compartment x)

1324. Leave_R_3-HYDROXBUTYRYL-COA-DEHYDRATASE-RXN_x
   Leave_CROTONYL-COA + Leave_WATER → Leave_CPD-650  (compartment x)
   Genes: Leave_GN7V-51052 or Leave_GN7V-50298 or Leave_GN7V-63183 or Leave_GN7V-53868 or Leave_GN7V-60682 or Leave_GN7V-66931

1325. Leave_R_BHBDCLOS-RXN_x
   Leave_CPD-650 + Leave_NAD → Leave_ACETOACETYL-COA + Leave_NADH + Leave_PROTON  (compartment x)
   Genes: Leave_GN7V-51052 or Leave_GN7V-60682 or Leave_GN7V-53868

1326. Leave_R_MALATE-DEH-RXN_x
   Leave_MAL + Leave_NAD ⇌ Leave_NADH + Leave_OXALACETIC_ACID + Leave_PROTON  (compartment x)
   Genes: Leave_GN7V-64411 or Leave_GN7V-63744 or Leave_GN7V-62670 or Leave_GN7V-61234 or Leave_GN7V-60222 or Leave_GN7V-58493 or Leave_GN7V-55246 or Leave_GN7V-52413 or Leave_GN7V-51674 or Leave_GN7V-43584 or Leave_GN7V-43515 or Leave_GN7V-41749 or Leave_GN7V-41749 or Leave_GN7V-43515 or Leave_GN7V-43584 or Leave_GN7V-51674 or Leave_GN7V-52413 or Leave_GN7V-55246 or Leave_GN7V-58493 or Leave_GN7V-60222 or Leave_GN7V-61234 or Leave_GN7V-62670 or Leave_GN7V-63744 or Leave_GN7V-64411

1327. Leave_R_GLUTATHIONE-REDUCT-NADPH-RXN_x
   Leave_NADPH + Leave_OXIDIZED-GLUTATHIONE + Leave_PROTON → 2 Leave_GLUTATHIONE + Leave_NADP  (compartment x)
   Genes: Leave_GN7V-65802 or Leave_GN7V-67290 or Leave_GN7V-43768 or Leave_GN7V-49552 or Leave_GN7V-51135 or Leave_GN7V-58185 or Leave_GN7V-60196

1328. Leave_R_RXN-6201_x
   Leave_CPD-5821 + Leave_PROTON → Leave_CARBON-DIOXIDE + Leave_S-ALLANTOIN  (compartment x)
   Genes: Leave_GN7V-51170 or Leave_GN7V-52127

1329. Leave_R_Beta_Oxidation_x
   Leave_ATP + 8 Leave_CO-A + 7 Leave_NAD + 7 Leave_OXYGEN-MOLECULE + Leave_PALMITATE + 7 Leave_WATER → 8 Leave_ACETYL-COA + Leave_AMP + 7 Leave_HYDROGEN-PEROXIDE + 7 Leave_NADH + Leave_PPI + 7 Leave_PROTON  (compartment x)

1330. Leave_R_MALSYN-RXN_x
   Leave_ACETYL-COA + Leave_GLYOX + Leave_WATER → Leave_CO-A + Leave_MAL + Leave_PROTON  (compartment x)
   Genes: Leave_GN7V-46910 or Leave_GN7V-47551 or Leave_GN7V-62364

1331. Leave_R_Palmityl-CoA_oxi_x
   Leave_CO-A + Leave_FAD + Leave_NAD + Leave_PALMITYL-COA + Leave_WATER → Leave_ACETYL-COA + Leave_FADH2 + Leave_NADH + Leave_TETRADECANOYL-COA  (compartment x)

1332. Leave_R_FAD_reg_x
   Leave_FADH2 + Leave_OXYGEN-MOLECULE → Leave_FAD + Leave_HYDROGEN-PEROXIDE + Leave_PROTON  (compartment x)

1333. Leave_R_Stearoyl-CoA_oxi_x
   Leave_CO-A + Leave_FAD + Leave_NAD + Leave_STEAROYL-COA + Leave_WATER → Leave_ACETYL-COA + Leave_FADH2 + Leave_NADH + Leave_PALMITYL-COA  (compartment x)

1334. Leave_R_Tetradecanoyl-CoA_oxi_x
   6 Leave_CO-A + 6 Leave_FAD + 6 Leave_NAD + Leave_TETRADECANOYL-COA + 6 Leave_WATER → 7 Leave_ACETYL-COA + 6 Leave_FADH2 + 6 Leave_NADH  (compartment x)

1335. Leave_R_CATAL-RXN_x
   2 Leave_HYDROGEN-PEROXIDE → Leave_OXYGEN-MOLECULE + 2 Leave_WATER  (compartment x)
   Genes: Leave_GN7V-61479 or Leave_GN7V-48619 or Leave_GN7V-48124 or Leave_GN7V-53454

1336. Leave_R_RXN-969_x
   Leave_GLYCOLLATE + Leave_OXYGEN-MOLECULE → Leave_GLYOX + Leave_HYDROGEN-PEROXIDE  (compartment x)

1337. Leave_R_URATE-OXIDASE-RXN_x
   Leave_OXYGEN-MOLECULE + Leave_URATE + Leave_WATER → Leave_5-HYDROXYISOURATE + Leave_HYDROGEN-PEROXIDE  (compartment x)
   Genes: Leave_GN7V-67280 or Leave_GN7V-41047 or Leave_GN7V-52222

1338. Leave_R_3.5.2.17-RXN_x
   Leave_5-HYDROXYISOURATE + Leave_WATER → Leave_CPD-5821 + Leave_PROTON  (compartment x)
   Genes: Leave_GN7V-57362 or Leave_GN7V-50726 or Leave_GN7V-51170 or Leave_GN7V-52127 or Leave_GN7V-55675 or Leave_GN7V-61315 or Leave_G-10283

1339. Leave_R_TYROSINE--TRNA-LIGASE-RXN_c
   Leave_ATP + Leave_TYR-tRNAs + Leave_TYR → Leave_AMP + Leave_Charged-TYR-tRNAs + Leave_PPI  (cytosol)
   Genes: Leave_GN7V-44563 or Leave_GN7V-48437 or Leave_GN7V-52011 or Leave_GN7V-53270 or Leave_GN7V-58980

1340. Root_R_1.6.5.4-RXN_x
   2 Root_CPD-318 + Root_NADH → 2 Root_ASCORBATE + Root_NAD + Root_PROTON  (compartment x)
   Genes: Root_GN7V-60314 or Root_GN7V-64846 or Root_GN7V-64895 or Root_GN7V-65057 or Root_GN7V-65194 or Root_GN7V-65319 or Root_GN7V-65856 or Root_GN7V-65860 or Root_GN7V-65893 or Root_GN7V-65897 or Root_GN7V-65905 or Root_GN7V-66298 or Root_GN7V-66336 or Root_GN7V-66537 or Root_GN7V-66601 or Root_GN7V-66607 or Root_GN7V-66681 or Root_GN7V-66869 or Root_GN7V-67176 or Root_GN7V-41157 or Root_GN7V-41163 or Root_GN7V-41796 or Root_GN7V-42686 or Root_GN7V-43472 or Root_GN7V-44372 or Root_GN7V-44451 or Root_GN7V-44600 or Root_GN7V-44811 or Root_GN7V-45317 or Root_GN7V-48628 or Root_GN7V-50328 or Root_GN7V-50384 or Root_GN7V-50498 or Root_GN7V-50703 or Root_GN7V-52090 or Root_GN7V-52981 or Root_GN7V-53167 or Root_GN7V-53825 or Root_GN7V-56514 or Root_GN7V-57980 or Root_GN7V-58018 or Root_GN7V-58058 or Root_GN7V-58964 or Root_GN7V-60324 or Root_GN7V-60710 or Root_GN7V-60916 or Root_GN7V-61695 or Root_GN7V-62914 or Root_GN7V-63637

1341. Root_R_L-ASCORBATE-PEROXIDASE-RXN_x
   Root_ASCORBATE + Root_HYDROGEN-PEROXIDE + Root_PROTON → Root_L-DEHYDRO-ASCORBATE + 2 Root_WATER  (compartment x)
   Genes: Root_GN7V-59729 or Root_GN7V-41364

1342. Root_R_1.8.5.1-RXN_x
   2 Root_GLUTATHIONE + Root_L-DEHYDRO-ASCORBATE → Root_ASCORBATE + Root_OXIDIZED-GLUTATHIONE + Root_PROTON  (compartment x)
   Genes: Root_GN7V-48942 or Root_GN7V-52337 or Root_GN7V-63623 or Root_GN7V-64803 or Root_GN7V-65178 or Root_GN7V-65483 or Root_GN7V-65850 or Root_GN7V-65899 or Root_GN7V-66048 or Root_GN7V-66098 or Root_GN7V-66117 or Root_GN7V-66372 or Root_GN7V-66404 or Root_GN7V-66953 or Root_GN7V-67173 or Root_GN7V-63573

1343. Root_R_RXN-3521_x
   2 Root_ASCORBATE + Root_HYDROGEN-PEROXIDE + 2 Root_PROTON → 2 Root_CPD-318 + 2 Root_WATER  (compartment x)
   Genes: Root_GN7V-64993 or Root_GN7V-66229 or Root_GN7V-66646 or Root_GN7V-66899 or Root_GN7V-67004 or Root_GN7V-41364 or Root_GN7V-41889 or Root_GN7V-44035 or Root_GN7V-46867 or Root_GN7V-51371 or Root_GN7V-51428 or Root_GN7V-51969 or Root_GN7V-53242 or Root_GN7V-56637 or Root_GN7V-57833 or Root_GN7V-59729 or Root_GN7V-61834 or Root_GN7V-63811

1344. Root_R_RXN-3522_x
   2 Root_CPD-318 + Root_NADPH → 2 Root_ASCORBATE + Root_NADP + Root_PROTON  (compartment x)
   Genes: Root_GN7V-44811 or Root_GN7V-50498

1345. Root_R_ISOCITDEH-RXN_x
   Root_NADP + Root_THREO-DS-ISO-CITRATE → Root_2-KETOGLUTARATE + Root_CARBON-DIOXIDE + Root_NADPH  (compartment x)
   Genes: Root_GN7V-41191 or Root_GN7V-41964 or Root_GN7V-49349 or Root_GN7V-50896 or Root_GN7V-54368 or Root_GN7V-59138

1346. Root_R_ALANINE-AMINOTRANSFERASE-RXN_x
   Root_2-KETOGLUTARATE + Root_L-ALPHA-ALANINE ⇌ Root_GLT + Root_PYRUVATE  (compartment x)
   Genes: Root_GN7V-46060 or Root_GN7V-51425 or Root_GN7V-59124 or Root_GN7V-53081 or Root_GN7V-64082 or Root_GN7V-42853

1347. Root_R_ASPAMINOTRANS-RXN_x
   Root_2-KETOGLUTARATE + Root_L-ASPARTATE ⇌ Root_GLT + Root_OXALACETIC_ACID  (compartment x)
   Genes: Root_GN7V-55492 or Root_GN7V-63780 or Root_GN7V-48344 or Root_GN7V-50509 or Root_GN7V-62172 or Root_GN7V-48800 or Root_GN7V-43846 or Root_GN7V-49869 or Root_GN7V-49377 or Root_GN7V-47897 or Root_GN7V-47759 or Root_GN7V-47635 or Root_GN7V-61625 or Root_GN7V-50050 or Root_GN7V-42854 or Root_GN7V-64674

1348. Root_R_GLYCINE-AMINOTRANSFERASE-RXN_x
   Root_2-KETOGLUTARATE + Root_GLY ⇌ Root_GLT + Root_GLYOX  (compartment x)
   Genes: Root_GN7V-46060 or Root_GN7V-51425 or Root_GN7V-59731 or Root_GN7V-45255 or Root_GN7V-56967

1349. Root_R_ALANINE--GLYOXYLATE-AMINOTRANSFERASE-RXN_x
   Root_GLYOX + Root_L-ALPHA-ALANINE ⇌ Root_GLY + Root_PYRUVATE  (compartment x)
   Genes: Root_GN7V-46060 or Root_GN7V-51425 or Root_GN7V-59731 or Root_GN7V-66223 or Root_GN7V-66748 or Root_GN7V-40656 or Root_GN7V-41377 or Root_GN7V-45255 or Root_GN7V-46142 or Root_GN7V-49174 or Root_GN7V-51006 or Root_GN7V-56967 or Root_GN7V-58272 or Root_GN7V-62119

1350. Root_R_MALSYN-RXN_x
   Root_ACETYL-COA + Root_GLYOX + Root_WATER → Root_CO-A + Root_MAL + Root_PROTON  (compartment x)
   Genes: Root_GN7V-46910 or Root_GN7V-47551 or Root_GN7V-62364

1351. Root_R_ACETATE--COA-LIGASE-RXN_x
   Root_ACET + Root_ATP + Root_CO-A → Root_ACETYL-COA + Root_AMP + Root_PPI  (compartment x)
   Genes: Root_GN7V-64443 or Root_GN7V-64134 or Root_GN7V-62579 or Root_GN7V-55356 or Root_GN7V-54760 or Root_GN7V-64601 or Root_GN7V-66135 or Root_GN7V-66698 or Root_GN7V-45324 or Root_GN7V-45906 or Root_GN7V-48352 or Root_GN7V-52612 or Root_GN7V-53208 or Root_GN7V-61052

1352. Root_R_ACETYL-COA-ACETYLTRANSFER-RXN_x
   2 Root_ACETYL-COA ⇌ Root_ACETOACETYL-COA + Root_CO-A  (compartment x)
   Genes: Root_GN7V-51440 or Root_GN7V-48250 or Root_GN7V-47291 or Root_GN7V-40728

1353. Root_R_INORGPYROPHOSPHAT-RXN_x
   Root_PPI + Root_WATER → Root_PROTON + 2 Root_Pi  (compartment x)
   Genes: Root_GN7V-46444 or Root_GN7V-49466 or Root_GN7V-46090 or Root_GN7V-64113 or Root_GN7V-62885 or Root_GN7V-45335 or Root_GN7V-56475 or Root_GN7V-59272 or Root_GN7V-47792 or Root_GN7V-47565 or Root_GN7V-47076 or Root_GN7V-53102 or Root_GN7V-53619 or Root_GN7V-65081 or Root_GN7V-65632 or Root_GN7V-66359 or Root_GN7V-41666 or Root_GN7V-42119 or Root_GN7V-43763 or Root_GN7V-45923 or Root_GN7V-49114 or Root_GN7V-49735 or Root_GN7V-50412 or Root_GN7V-51924 or Root_GN7V-52041 or Root_GN7V-52653 or Root_GN7V-52861 or Root_GN7V-54500 or Root_GN7V-55259 or Root_GN7V-55782 or Root_GN7V-56148 or Root_GN7V-56190 or Root_GN7V-56434 or Root_GN7V-58080 or Root_GN7V-59401 or Root_GN7V-59535 or Root_GN7V-60217 or Root_GN7V-60448 or Root_GN7V-60665 or Root_GN7V-61407 or Root_GN7V-63272 or Root_GN7V-64459

1354. Root_R_GLUTACONYL-COA-DECARBOXYLASE-RXN_x
   Root_GLUTACONYL-COA + Root_PROTON → Root_CARBON-DIOXIDE + Root_CROTONYL-COA  (compartment x)

1355. Root_R_3-HYDROXBUTYRYL-COA-DEHYDRATASE-RXN_x
   Root_CROTONYL-COA + Root_WATER → Root_CPD-650  (compartment x)
   Genes: Root_GN7V-51052 or Root_GN7V-50298 or Root_GN7V-63183 or Root_GN7V-53868 or Root_GN7V-60682 or Root_GN7V-66931

1356. Root_R_BHBDCLOS-RXN_x
   Root_CPD-650 + Root_NAD → Root_ACETOACETYL-COA + Root_NADH + Root_PROTON  (compartment x)
   Genes: Root_GN7V-51052 or Root_GN7V-60682 or Root_GN7V-53868

1357. Root_R_MALATE-DEH-RXN_x
   Root_MAL + Root_NAD ⇌ Root_NADH + Root_OXALACETIC_ACID + Root_PROTON  (compartment x)
   Genes: Root_GN7V-64411 or Root_GN7V-63744 or Root_GN7V-62670 or Root_GN7V-61234 or Root_GN7V-60222 or Root_GN7V-58493 or Root_GN7V-55246 or Root_GN7V-52413 or Root_GN7V-51674 or Root_GN7V-43584 or Root_GN7V-43515 or Root_GN7V-41749 or Root_GN7V-41749 or Root_GN7V-43515 or Root_GN7V-43584 or Root_GN7V-51674 or Root_GN7V-52413 or Root_GN7V-55246 or Root_GN7V-58493 or Root_GN7V-60222 or Root_GN7V-61234 or Root_GN7V-62670 or Root_GN7V-63744 or Root_GN7V-64411

1358. Root_R_GLUTATHIONE-REDUCT-NADPH-RXN_x
   Root_NADPH + Root_OXIDIZED-GLUTATHIONE + Root_PROTON → 2 Root_GLUTATHIONE + Root_NADP  (compartment x)
   Genes: Root_GN7V-65802 or Root_GN7V-67290 or Root_GN7V-43768 or Root_GN7V-49552 or Root_GN7V-51135 or Root_GN7V-58185 or Root_GN7V-60196

1359. Root_R_RXN-6201_x
   Root_CPD-5821 + Root_PROTON → Root_CARBON-DIOXIDE + Root_S-ALLANTOIN  (compartment x)
   Genes: Root_GN7V-51170 or Root_GN7V-52127

1360. Root_R_3.5.2.17-RXN_x
   Root_5-HYDROXYISOURATE + Root_WATER → Root_CPD-5821 + Root_PROTON  (compartment x)
   Genes: Root_GN7V-57362 or Root_GN7V-50726 or Root_GN7V-51170 or Root_GN7V-52127 or Root_GN7V-55675 or Root_GN7V-61315 or Root_G-10283

1361. Root_R_SULFITE-OXIDASE-RXN_x
   Root_OXYGEN-MOLECULE + Root_SO3 + Root_WATER → Root_HYDROGEN-PEROXIDE + Root_SULFATE  (compartment x)
   Genes: Root_GN7V-41273 or Root_GN7V-54011

1362. Root_R_CATAL-RXN_x
   2 Root_HYDROGEN-PEROXIDE → Root_OXYGEN-MOLECULE + 2 Root_WATER  (compartment x)
   Genes: Root_GN7V-61479 or Root_GN7V-48619 or Root_GN7V-48124 or Root_GN7V-53454

1363. Root_R_RXN-969_x
   Root_GLYCOLLATE + Root_OXYGEN-MOLECULE → Root_GLYOX + Root_HYDROGEN-PEROXIDE  (compartment x)

1364. Root_R_URATE-OXIDASE-RXN_x
   Root_OXYGEN-MOLECULE + Root_URATE + Root_WATER → Root_5-HYDROXYISOURATE + Root_HYDROGEN-PEROXIDE  (compartment x)
   Genes: Root_GN7V-67280 or Root_GN7V-41047 or Root_GN7V-52222

1365. Root_R_Mg_tx
   0.25 Root_ATP → 0.25 Root_ADP + Root_MG+2 + 0.25 Root_PROTON + 0.25 Root_Pi  (cytosol)

1366. Root_R_NH4_tx
   0.25 Root_ATP → 0.25 Root_ADP + Root_AMMONIUM + 0.25 Root_PROTON + 0.25 Root_Pi  (cytosol) Closed in the default model.

1367. Root_R_PNKIN-RXN_c
   Root_ATP + Root_PYRIDOXINE → Root_ADP + Root_PROTON + Root_PYRIDOXINE-5P  (cytosol)
   Genes: Root_GN7V-42051 or Root_GN7V-57000

1368. Root_R_PRPPSYN-RXN_c
   Root_ATP + Root_RIBOSE-5P → Root_AMP + Root_PROTON + Root_PRPP  (cytosol)
   Genes: Root_GN7V-40519 or Root_GN7V-40545 or Root_GN7V-41199 or Root_GN7V-42011 or Root_GN7V-49448 or Root_GN7V-52088 or Root_GN7V-56598 or Root_GN7V-61153

1369. Root_R_Pi_tx
   0.25 Root_ATP → 0.25 Root_ADP + 0.25 Root_PROTON + 1.25 Root_Pi  (cytosol)

1370. Root_R_SO4_tx
   0.25 Root_ATP → 0.25 Root_ADP + 0.25 Root_PROTON + 0.25 Root_Pi + Root_SULFATE  (cytosol)

1371. Root_R_TYROSINE--TRNA-LIGASE-RXN_c
   Root_ATP + Root_TYR-tRNAs + Root_TYR → Root_AMP + Root_Charged-TYR-tRNAs + Root_PPI  (cytosol)
   Genes: Root_GN7V-44563 or Root_GN7V-48437 or Root_GN7V-52011 or Root_GN7V-53270 or Root_GN7V-58980

1372. Nodule_R_1.10.2.2-RXN_m
   2 Nodule_Cytochromes-C-Oxidized + 2 Nodule_MNXM1 + Nodule_Ubiquinols → 2 Nodule_MNXM746 + 4 Nodule_Pumped-PROTON + Nodule_Ubiquinones  (mitochondrion)
   Genes: Nodule_GN7V-62533

1373. Nodule_R_CYTOCHROME-C-OXIDASE-RXN_m
   8 Nodule_MNXM1 + Nodule_MNXM4 + 4 Nodule_MNXM746 → 4 Nodule_Cytochromes-C-Oxidized + 2 Nodule_MNXM2 + 4 Nodule_Pumped-PROTON  (mitochondrion)
   Genes: Nodule_GN7V-61741

1374. Nodule_R_ACONITATEDEHYDR-RXN_m
   Nodule_MNXM131 ⇌ Nodule_CIS-ACONITATE + Nodule_MNXM2  (mitochondrion)
   Genes: Nodule_GN7V-55513 or Nodule_GN7V-60027

1375. Nodule_R_ACONITATEHYDR-RXN_m
   Nodule_CIS-ACONITATE + Nodule_MNXM2 → Nodule_THREO-DS-ISO-CITRATE  (mitochondrion)
   Genes: Nodule_GN7V-60027 or Nodule_GN7V-55513

1376. Nodule_R_ISOCITDEH-RXN_m
   Nodule_NADP + Nodule_THREO-DS-ISO-CITRATE ⇌ Nodule_2-KETOGLUTARATE + Nodule_MNXM13 + Nodule_NADPH  (mitochondrion)
   Genes: Nodule_GN7V-41964

1377. Nodule_R_2OXOGLUTARATEDEH-RXN_m
   Nodule_2-KETOGLUTARATE + Nodule_CO-A + Nodule_NAD → Nodule_MNXM13 + Nodule_NADH + Nodule_SUC-COA  (mitochondrion)

1378. Nodule_R_MALATE-DEH-RXN_m
   Nodule_MNXM98 + Nodule_NAD ⇌ Nodule_MNXM1 + Nodule_NADH + Nodule_OXALACETIC_ACID  (mitochondrion)
   Genes: Nodule_GN7V-55246 or Nodule_GN7V-41749 or Nodule_GN7V-41749 or Nodule_GN7V-55246

1379. Nodule_R_NADH-DEHYDROG-A-RXN_m
   5 Nodule_MNXM1 + Nodule_NADH + Nodule_Ubiquinones → Nodule_NAD + 4 Nodule_Pumped-PROTON + Nodule_Ubiquinols  (mitochondrion)
   Genes: Nodule_GN7V-61469 or Nodule_GN7V-51373

1380. Nodule_R_GLUTAMATE-DEHYDROGENASE-RXN_m
   Nodule_MNXM2 + Nodule_MNXM89557 + Nodule_NAD → Nodule_2-KETOGLUTARATE + Nodule_MNXM15 + Nodule_MNXM1 + Nodule_NADH  (mitochondrion)
   Genes: Nodule_GN7V-42302

1381. Nodule_R_ASPAMINOTRANS-RXN_m
   Nodule_2-KETOGLUTARATE + Nodule_MNXM42 ⇌ Nodule_MNXM89557 + Nodule_OXALACETIC_ACID  (mitochondrion)
   Genes: Nodule_GN7V-43846

1382. Nodule_R_GLUTAMINESYN-RXN_m
   Nodule_ATP + Nodule_MNXM15 + Nodule_MNXM89557 → Nodule_ADP + Nodule_MNXM1 + Nodule_MNXM37 + Nodule_MNXM9  (mitochondrion)
   Genes: Nodule_GN7V-61211

1383. Nodule_R_Mitochondrial_ATP_Synthase_m
   3 Nodule_ADP + 3 Nodule_MNXM9 + 10 Nodule_Pumped-PROTON → 3 Nodule_ATP + 7 Nodule_MNXM1 + 3 Nodule_MNXM2  (mitochondrion)

1384. Nodule_R_SUCCCOASYN-RXN_m
   Nodule_ATP + Nodule_CO-A + Nodule_MNXM25 ⇌ Nodule_ADP + Nodule_MNXM9 + Nodule_SUC-COA  (mitochondrion)
   Genes: Nodule_GN7V-46446

1385. Nodule_R_RXN0-1134_m
   Nodule_Enzyme-N6-lipoyl-L-lysine + Nodule_MNXM1 + Nodule_MNXM23 → Nodule_Enzyme-N6-S-acetyldihydrolipoyl-L-lysine + Nodule_MNXM13  (mitochondrion)
   Genes: Nodule_GN7V-42546

1386. Nodule_R_RXN0-1133_m
   Nodule_CO-A + Nodule_Enzyme-N6-S-acetyldihydrolipoyl-L-lysine → Nodule_ACETYL-COA + Nodule_Enzyme-N6-dihydrolipoyl-L-lysine  (mitochondrion)
   Genes: Nodule_GN7V-54436

1387. Nodule_R_CITSYN-RXN_m
   Nodule_ACETYL-COA + Nodule_MNXM2 + Nodule_OXALACETIC_ACID → Nodule_CO-A + Nodule_MNXM131 + Nodule_MNXM1  (mitochondrion)
   Genes: Nodule_GN7V-44230

1388. Nodule_R_RXN0-1132_m
   Nodule_Enzyme-N6-dihydrolipoyl-L-lysine + Nodule_NAD → Nodule_Enzyme-N6-lipoyl-L-lysine + Nodule_MNXM1 + Nodule_NADH  (mitochondrion)
   Genes: Nodule_GN7V-66877

1389. Nodule_R_FUMHYDR-RXN_m
   Nodule_MNXM2 + Nodule_MNXM93 → Nodule_MNXM98  (mitochondrion)
   Genes: Nodule_GN7V-60779

1390. Nodule_R_RXN-7183-NADP_m
   Nodule_L-DELTA1-PYRROLINE_5-CARBOXYLATE + 2 Nodule_MNXM2 + Nodule_NADP → Nodule_MNXM1 + Nodule_MNXM89557 + Nodule_NADPH  (mitochondrion)
   Genes: Nodule_GN7V-50855

1391. Nodule_R_RXN-7183-NAD_m
   Nodule_L-DELTA1-PYRROLINE_5-CARBOXYLATE + 2 Nodule_MNXM2 + Nodule_NAD → Nodule_MNXM1 + Nodule_MNXM89557 + Nodule_NADH  (mitochondrion)
   Genes: Nodule_GN7V-50855

1392. Nodule_R_ISOCITRATE-DEHYDROGENASE-NAD+-RXN_m
   Nodule_NAD + Nodule_THREO-DS-ISO-CITRATE → Nodule_2-KETOGLUTARATE + Nodule_MNXM13 + Nodule_NADH  (mitochondrion)
   Genes: Nodule_GN7V-59720

1393. Nodule_R_1.5.5.1-RXN_m
   Nodule_ETF-Reduced + Nodule_Ubiquinones → Nodule_ETF-Oxidized + Nodule_MNXM1 + Nodule_Ubiquinols  (mitochondrion)
   Genes: Nodule_GN7V-43893

1394. Nodule_R_PROLINE-DEHYDROGENASE_m
   Nodule_ETF-Oxidized + Nodule_MNXM114 → Nodule_ETF-Reduced + Nodule_L-DELTA1-PYRROLINE_5-CARBOXYLATE  (mitochondrion)

1395. Nodule_R_SUCCINATE-DEHYDROGENASE-UBIQUINONE-RXN_m
   Nodule_MNXM25 + Nodule_Ubiquinones → Nodule_MNXM93 + Nodule_Ubiquinols  (mitochondrion)
   Genes: Nodule_GN7V-41904

1396. TRS_2-PG
   0.25 Leave_ATP + Root_2-PG + 0.25 Root_ATP → Leave_2-PG + 0.25 Leave_ADP + 0.25 Leave_PROTON + 0.25 Leave_Pi + 0.25 Root_ADP + 0.25 Root_PROTON + 0.25 Root_Pi  (cytosol)

1397. Root_R_PROTON_tx
   0.25 Root_ATP → 0.25 Root_ADP + 1.25 Root_PROTON + 0.25 Root_Pi  (cytosol)